One subsystem of BP (cumbof/muODE), a genome-scale metabolic model of an organism or community that the file does not name: 3 reactions and 1 gene.

reaction | equation | compartment | EC | gene rule | PMID
L-Leucine:2-oxoglutarate aminotransferase | 2-Oxoglutarate + L-Leucine <-> L-Glutamate + 4MOP | cytosol | 2.6.1.42 | ABXX02000003_1_161 | -
L-Valine:2-oxoglutarate aminotransferase | 2-Oxoglutarate + L-Valine <-> L-Glutamate + 3-Methyl-2-oxobutanoate | cytosol | 2.6.1.42 | ABXX02000003_1_161 | -
L-Isoleucine:2-oxoglutarate aminotransferase | 2-Oxoglutarate + L-Isoleucine <-> L-Glutamate + 3MOP | cytosol | 2.6.1.42 | ABXX02000003_1_161 | -

Subsystem: L-valine degradation III (oxidative Stickland reaction)